Lipoic acid metabolism - Winmispira thermophila DSM 6578
KEGG pathway stq00785
Organism: Winmispira thermophila DSM 6578 (Prokaryotes > Bacteria > Spirochaetota > Winmispira)
The steps and any description are KEGG's general ones. This genome's genes are matched to them by orthology.
Class: Metabolism > Metabolism of cofactors and vitamins

[Pyruvate oxidation, pyruvate => acetyl-CoA (module M00307, complete in this genome)]
1) Pyruvate + Thiamin diphosphate => 2-(alpha-Hydroxyethyl)thiamine diphosphate. Pyruvate + Thiamin diphosphate <=> 2-(alpha-Hydroxyethyl)thiamine diphosphate + CO2 (R00014, EC 1.2.4.1). Catalysed by pyruvate dehydrogenase E1 component subunit alpha: Spith_2010; pyruvate dehydrogenase E1 component subunit beta: Spith_2009.
2) 2-(alpha-Hydroxyethyl)thiamine diphosphate + Enzyme N6-(lipoyl)lysine <=> [Dihydrolipoyllysine-residue acetyltransferase] S-acetyldihydrolipoyllysine + Thiamin diphosphate (R03270, EC 1.2.4.1). Catalysed by pyruvate dehydrogenase E1 component subunit alpha: Spith_2010; pyruvate dehydrogenase E1 component subunit beta: Spith_2009.
3) [Dihydrolipoyllysine-residue acetyltransferase] S-acetyldihydrolipoyllysine => Acetyl-CoA + Enzyme N6-(dihydrolipoyl)lysine. Acetyl-CoA + Enzyme N6-(dihydrolipoyl)lysine <=> CoA + [Dihydrolipoyllysine-residue acetyltransferase] S-acetyldihydrolipoyllysine (R02569, EC 2.3.1.12). Catalysed by pyruvate dehydrogenase E2 component (dihydrolipoyllysine-residue acetyltransferase): Spith_1347, Spith_2008.
Alternative to steps 1-3: Pyruvate => Acetyl-CoA. Pyruvate + CoA + NAD+ <=> Acetyl-CoA + CO2 + NADH + H+ (R00209, EC 1.2.1.104). Catalysed by pyruvate dehydrogenase E1 component subunit alpha: Spith_2010; pyruvate dehydrogenase E1 component subunit beta: Spith_2009; dihydrolipoyl dehydrogenase: Spith_0736; pyruvate dehydrogenase E2 component (dihydrolipoyllysine-residue acetyltransferase): Spith_1347, Spith_2008. Alternatively: 2 Reduced ferredoxin + Acetyl-CoA + CO2 + 2 H+ <=> 2 Oxidized ferredoxin + Pyruvate + CoA (R01196, EC 1.2.7.1). Catalysed by pyruvate-ferredoxin/flavodoxin oxidoreductase: Spith_1722. Alternatively: Pyruvate + CoA + Oxidized flavodoxin <=> Acetyl-CoA + CO2 + Reduced flavodoxin (R10866, EC 1.2.8.1). Catalysed by pyruvate-ferredoxin/flavodoxin oxidoreductase: Spith_1722.
4) Enzyme N6-(dihydrolipoyl)lysine <=> Enzyme N6-(lipoyl)lysine. Enzyme N6-(dihydrolipoyl)lysine + NAD+ <=> Enzyme N6-(lipoyl)lysine + NADH + H+ (R07618, EC 1.8.1.4). Catalysed by dihydrolipoyl dehydrogenase: Spith_0736.

[Lipoic acid biosynthesis, plants and bacteria, octanoyl-ACP => dihydrolipoyl-E2/H (module M00881, complete in this genome)]
1) Octanoyl-[acp] => [Lipoyl-carrier protein E2]-N6-octanoyl-L-lysine. Octanoyl-[acp] + Lipoyl-carrier protein E2 <=> [Lipoyl-carrier protein E2]-N6-octanoyl-L-lysine + Acyl-carrier protein (R12427, EC 2.3.1.181). Catalysed by lipoyl(octanoyl) transferase: Spith_0418.
2) [Lipoyl-carrier protein E2]-N6-octanoyl-L-lysine => Enzyme N6-(dihydrolipoyl)lysine. [Lipoyl-carrier protein E2]-N6-octanoyl-L-lysine + [Fe-S] cluster scaffold protein carrying a [4Fe-4S]2+ cluster + 2 S-Adenosyl-L-methionine + 2 Reduced [2Fe-2S] ferredoxin + 8 H+ <=> Enzyme N6-(dihydrolipoyl)lysine + [Fe-S] cluster scaffold protein + 2 Hydrogen sulfide + 4 Fe2+ + 2 L-Methionine + 2 5'-Deoxyadenosine + 2 Oxidized [2Fe-2S] ferredoxin (R12423, EC 2.8.1.8). Catalysed by lipoyl synthase: Spith_0294.
3) From the substrate of step 1: Octanoyl-[acp] => [Glycine cleavage system H]-N6-octanoyl-L-lysine. Octanoyl-[acp] + Glycine cleavage system H <=> [Glycine cleavage system H]-N6-octanoyl-L-lysine + Acyl-carrier protein (R12428, EC 2.3.1.181). Catalysed by lipoyl(octanoyl) transferase: Spith_0418.
4) [Glycine cleavage system H]-N6-octanoyl-L-lysine => Dihydrolipoylprotein. [Glycine cleavage system H]-N6-octanoyl-L-lysine + [Fe-S] cluster scaffold protein carrying a [4Fe-4S]2+ cluster + 2 S-Adenosyl-L-methionine + 2 Reduced [2Fe-2S] ferredoxin + 8 H+ <=> Dihydrolipoylprotein + [Fe-S] cluster scaffold protein + 2 Hydrogen sulfide + 4 Fe2+ + 2 L-Methionine + 2 5'-Deoxyadenosine + 2 Oxidized [2Fe-2S] ferredoxin (R12424, EC 2.8.1.8). Catalysed by lipoyl synthase: Spith_0294.

[Further reactions]
Dihydrolipoylprotein <=> Lipoylprotein. Dihydrolipoylprotein + NAD+ <=> Lipoylprotein + NADH + H+ (R03815, EC 1.8.1.4). Catalysed by dihydrolipoyl dehydrogenase: Spith_0736.
Links Thiamin diphosphate + 3-Methyl-2-oxobutanoic acid and 2-Methyl-1-hydroxypropyl-ThPP. 3-Methyl-2-oxobutanoic acid + Thiamin diphosphate <=> 2-Methyl-1-hydroxypropyl-ThPP + CO2 (R07599, EC 1.2.4.4). Catalysed by 2-oxoisovalerate dehydrogenase E1 component: Spith_1346, Spith_2022.
Links 2-Methyl-1-hydroxypropyl-ThPP + Enzyme N6-(lipoyl)lysine and Thiamin diphosphate + [Dihydrolipoyllysine-residue (2-methylpropanoyl)transferase] S-(2-methylpropanoyl)dihydrolipoyllysine. 2-Methyl-1-hydroxypropyl-ThPP + Enzyme N6-(lipoyl)lysine <=> [Dihydrolipoyllysine-residue (2-methylpropanoyl)transferase] S-(2-methylpropanoyl)dihydrolipoyllysine + Thiamin diphosphate (R07600, EC 1.2.4.4). Catalysed by 2-oxoisovalerate dehydrogenase E1 component: Spith_1346, Spith_2022.
Links Thiamin diphosphate + 4-Methyl-2-oxopentanoate and 3-Methyl-1-hydroxybutyl-ThPP. 4-Methyl-2-oxopentanoate + Thiamin diphosphate <=> 3-Methyl-1-hydroxybutyl-ThPP + CO2 (R07601, EC 1.2.4.4). Catalysed by 2-oxoisovalerate dehydrogenase E1 component: Spith_1346, Spith_2022.
Links 3-Methyl-1-hydroxybutyl-ThPP + Enzyme N6-(lipoyl)lysine and Thiamin diphosphate + [Dihydrolipoyllysine-residue (2-methylpropanoyl)transferase] S-(3-methylbutanoyl)dihydrolipoyllysine. 3-Methyl-1-hydroxybutyl-ThPP + Enzyme N6-(lipoyl)lysine <=> [Dihydrolipoyllysine-residue (2-methylpropanoyl)transferase] S-(3-methylbutanoyl)dihydrolipoyllysine + Thiamin diphosphate (R07602, EC 1.2.4.4). Catalysed by 2-oxoisovalerate dehydrogenase E1 component: Spith_1346, Spith_2022.
Links Thiamin diphosphate + (S)-3-Methyl-2-oxopentanoic acid and 2-Methyl-1-hydroxybutyl-ThPP. (S)-3-Methyl-2-oxopentanoic acid + Thiamin diphosphate <=> 2-Methyl-1-hydroxybutyl-ThPP + CO2 (R07603, EC 1.2.4.4). Catalysed by 2-oxoisovalerate dehydrogenase E1 component: Spith_1346, Spith_2022.
Links 2-Methyl-1-hydroxybutyl-ThPP + Enzyme N6-(lipoyl)lysine and Thiamin diphosphate + [Dihydrolipoyllysine-residue (2-methylpropanoyl)transferase] S-(2-methylbutanoyl)dihydrolipoyllysine. 2-Methyl-1-hydroxybutyl-ThPP + Enzyme N6-(lipoyl)lysine <=> [Dihydrolipoyllysine-residue (2-methylpropanoyl)transferase] S-(2-methylbutanoyl)dihydrolipoyllysine + Thiamin diphosphate (R07604, EC 1.2.4.4). Catalysed by 2-oxoisovalerate dehydrogenase E1 component: Spith_1346, Spith_2022.
(R)-Lipoate => Lipoyl-AMP. ATP + (R)-Lipoate <=> Diphosphate + Lipoyl-AMP (R07770, EC 6.3.1.20). Catalysed by lipoate---protein ligase: Spith_2269.
Octanoic acid => [Lipoyl-carrier protein E2]-N6-octanoyl-L-lysine. ATP + Octanoic acid + Lipoyl-carrier protein E2 <=> [Lipoyl-carrier protein E2]-N6-octanoyl-L-lysine + AMP + Diphosphate (R12429, EC 6.3.1.20). Catalysed by lipoate---protein ligase: Spith_2269.
(R)-Lipoate => Lipoylprotein. ATP + (R)-Lipoate + Glycine cleavage system H <=> Lipoylprotein + AMP + Diphosphate (R12433, EC 6.3.1.20). Catalysed by lipoate---protein ligase: Spith_2269.
Dihydrolipoate => Dihydrolipoyl-AMP. ATP + Dihydrolipoate <=> Dihydrolipoyl-AMP + Diphosphate (R12434). Catalysed by lipoate---protein ligase: Spith_2269.
(R)-Lipoate => Enzyme N6-(lipoyl)lysine. ATP + (R)-Lipoate + Lipoyl-carrier protein E2 <=> Enzyme N6-(lipoyl)lysine + AMP + Diphosphate (R12449, EC 6.3.1.20). Catalysed by lipoate---protein ligase: Spith_2269.

[Other genes on the map]
Spith_0010: Glycine cleavage system H protein [K02437]
Spith_0730: glycine cleavage H-protein [K02437]

[Modules complete in this genome]
Pyruvate oxidation, pyruvate => acetyl-CoA (M00307)
Lipoic acid biosynthesis, plants and bacteria, octanoyl-ACP => dihydrolipoyl-E2/H (M00881)
